Nicotinate and nicotinamide metabolism in Anaerofustis stercorihominis (metagenomic species pangenome msp_0601c)
Subsystem of Gut microbiome atlas model msp_0601c, a genome-scale metabolic model of Anaerofustis stercorihominis (metagenomic species pangenome msp_0601c). It holds 15 reactions.
The model file names no subsystems; reactions are grouped by the subsystem or pathway that their identifiers have in BiGG, VMH, KEGG or MetaCyc, so a group may be only a fragment of its pathway.

1. ATP:NAD+ 2'-phosphotransferase, EC 2.7.1.23
   ATP + NAD -> NADP + ADP  (cytosol)

2. ATP:nicotinamide-nucleotide adenylyltransferase, EC 2.7.7.1, 2.7.7.18
   ATP + Nicotinamide ribonucleotide <-> NAD + PPi  (cytosol)

3. L-aspartate oxidase, EC 1.4.3.16
   O2 + L-Aspartate -> H2O2 + H+ + Iminoaspartate  (cytosol)

4. quinolinate synthase, EC 2.5.1.72
   Glycerone-phosphate + Iminoaspartate -> 2 H2O + Phosphate + H+ + Quinolinate  (cytosol)

5. Nicotinate-nucleotide:pyrophosphate phosphoribosyltransferase, EC 2.4.2.19
   CO2 + PPi + Nicotinate ribonucleotide <-> 2 H+ + PRPP + Quinolinate  (cytosol)

6. Nicotinate D-ribonucleotide:pyrophosphate phosphoribosyltransferase, EC 2.4.2.11
   PPi + Nicotinate ribonucleotide <-> H+ + PRPP + Niacin  (cytosol)

7. Nicotinate D-ribonucleoside:orthophosphate ribosyltransferase, EC 2.4.2.1
   Phosphate + Nicotinate D-ribonucleoside <-> Niacin + Ribose 1-phosphate  (cytosol)

8. N-Ribosylnicotinamide:orthophosphate ribosyltransferase, EC 2.4.2.1
   Phosphate + N-Ribosylnicotinamide <-> Nicotinamide + Ribose 1-phosphate  (cytosol)

9. Nicotinamide amidohydrolase, EC 3.5.1.19
   H2O + Nicotinamide -> NH3 + Niacin  (cytosol)

10. Nicotinamide-D-ribonucleotide amidohydrolase, EC 3.5.1.42
   H2O + Nicotinamide ribonucleotide -> NH3 + Nicotinate ribonucleotide  (cytosol)

11. ATP:nicotinamide-nucleotide adenylyltransferase, EC 2.7.7.1, 2.7.7.18
   ATP + Nicotinate ribonucleotide <-> PPi + Deamido-NAD  (cytosol)

12. Deamido-NAD+:L-glutamine amido-ligase (AMP-forming), EC 6.3.5.1
   H2O + ATP + L-Glutamine + Deamido-NAD -> NAD + PPi + AMP + L-Glutamate  (cytosol)

13. Nicotinate D-ribonucleotide phosphohydrolase, EC 3.1.3.5
   H2O + Nicotinate ribonucleotide -> Phosphate + H+ + Nicotinate D-ribonucleoside  (cytosol)

14. Nicotinamide ribonucleotide phosphohydrolase, EC 3.1.3.5
   H2O + Nicotinamide ribonucleotide -> Phosphate + H+ + N-Ribosylnicotinamide  (cytosol)

15. 2,3-Dimethylmalate hydro-lyase, EC 4.2.1.85
   2,3-Dimethylmalate <-> H2O + Dimethylmaleic acid  (cytosol)